AGORA2 Haemophilus influenzae 86 028NP: Peptide metabolism
Organism: Haemophilus influenzae 86 028NP
18 reactions and 5 genes.
Reactions are grouped by the subsystem they have in other AGORA2 strains.

reaction | equation | compartment | EC | gene rule | PMID
ALAASP1c: Hydrolysis of L-alanyl-L-aspartate | L-alanyl-L-aspartate + Water <-> L-alanine + L-aspartate | cytoplasm | 3.4.11.23 | NTHI_RS09360 or NTHI_RS09285 or NTHI_RS06755 or NTHI_RS03840 or NTHI_RS05000 | -
ALAGLN1c: Hydrolysis of L-alanyl-L-glutamine | L-alanyl-L-glutamine + Water <-> L-alanine + L-glutamine | cytoplasm | 3.4.11.23 | NTHI_RS09360 or NTHI_RS09285 or NTHI_RS06755 or NTHI_RS03840 or NTHI_RS05000 | -
ALAGLU1c: Hydrolysis of L-alanyl-L-glutamate | L-alanyl-L-glutamate + Water <-> L-alanine + L-glutamate | cytoplasm | 3.4.11.23 | NTHI_RS09360 or NTHI_RS09285 or NTHI_RS06755 or NTHI_RS03840 or NTHI_RS05000 | -
ALAGLY1c: Hydrolysis of L-alanylglycine | L-alanylglycine + Water <-> L-alanine + Glycine | cytoplasm | 3.4.11.23 | NTHI_RS09360 or NTHI_RS09285 or NTHI_RS06755 or NTHI_RS03840 or NTHI_RS05000 | -
ALAHIS1c: Hydrolysis of L-alanyl-L-histidine | L-alanyl-L-histidine + Water <-> L-alanine + L-histidine | cytoplasm | 3.4.11.23 | NTHI_RS09360 or NTHI_RS09285 or NTHI_RS06755 or NTHI_RS03840 or NTHI_RS05000 | -
ALALEU1c: Hydrolysis of L-alanyl-L-leucine | L-alanyl-L-leucine + Water <-> L-alanine + L-leucine | cytoplasm | 3.4.11.23 | NTHI_RS09360 or NTHI_RS09285 or NTHI_RS06755 or NTHI_RS03840 or NTHI_RS05000 | -
ALATHR1c: Hydrolysis of L-alanyl-L-threonine | L-alanyl-L-threonine + Water <-> L-alanine + L-threonine | cytoplasm | 3.4.11.23 | NTHI_RS09360 or NTHI_RS09285 or NTHI_RS06755 or NTHI_RS03840 or NTHI_RS05000 | -
METALA1c: Hydrolysis of L-methionyl-L-alanine | Water + L-methionyl-L-alanine <-> L-alanine + L-methionine | cytoplasm | 3.4.11.23 | NTHI_RS09360 or NTHI_RS09285 or NTHI_RS06755 or NTHI_RS03840 or NTHI_RS05000 | -
GLYMET1c: Hydrolysis of Glycyl-L-methionine | Glycyl-L-methionine + Water <-> Glycine + L-methionine | cytoplasm | 3.4.11.23 | NTHI_RS09360 or NTHI_RS09285 or NTHI_RS06755 or NTHI_RS03840 or NTHI_RS05000 | -
GLYASN1c: Hydrolysis of Glycyl-L-asparagine | Glycyl-L-asparagine + Water <-> L-asparagine + Glycine | cytoplasm | 3.4.11.23 | NTHI_RS09360 or NTHI_RS09285 or NTHI_RS06755 or NTHI_RS03840 or NTHI_RS05000 | -
GLYASP1c: Hydrolysis of Glycyl-L-aspartate | Glycyl-L-aspartate + Water <-> L-aspartate + Glycine | cytoplasm | 3.4.11.23 | NTHI_RS09360 or NTHI_RS09285 or NTHI_RS06755 or NTHI_RS03840 or NTHI_RS05000 | -
GLYGLN1c: Hydrolysis of Glycyl-L-glutamine | Glycyl-L-glutamine + Water <-> L-glutamine + Glycine | cytoplasm | 3.4.11.23 | NTHI_RS09360 or NTHI_RS09285 or NTHI_RS06755 or NTHI_RS03840 or NTHI_RS05000 | -
GLYGLU1c: Hydrolysis of Glycyl-L-glutamate | Glycyl-L-glutamate + Water <-> L-glutamate + Glycine | cytoplasm | 3.4.11.23 | NTHI_RS09360 or NTHI_RS09285 or NTHI_RS06755 or NTHI_RS03840 or NTHI_RS05000 | -
GLYLEUHYDROc: Hydrolysis of Glycylleucine | Glycylleucine + Water <-> Glycine + L-leucine | cytoplasm | 3.4.11.2 | NTHI_RS09360 or NTHI_RS09285 or NTHI_RS06755 or NTHI_RS03840 or NTHI_RS05000 | -
GLYPHEHYc: Hydrolysis of Glycylphenylalanine | Glycylphenylalanine + Water <-> Glycine + L-phenylalanine | cytoplasm | 3.4.11.2 | NTHI_RS09360 or NTHI_RS09285 or NTHI_RS06755 or NTHI_RS03840 or NTHI_RS05000 | -
GLYPROPRO1c: Hydrolysis of Prolylglycine | Glycylproline + Water <-> Glycine + L-proline | cytoplasm | 3.4.13.18 | NTHI_RS09360 or NTHI_RS09285 or NTHI_RS06755 or NTHI_RS03840 or NTHI_RS05000 | -
GLYTYR1c: Hydrolysis of Glycyl-L-tyrosine | Glycyl-L-tyrosine + Water <-> Glycine + L-tyrosine | cytoplasm | 3.4.11.23 | NTHI_RS09360 or NTHI_RS09285 or NTHI_RS06755 or NTHI_RS03840 or NTHI_RS05000 | -
AMPTASEGC: Gly-Cys aminopeptidase | Gly-Cys + Water -> L-cysteine + Glycine | cytoplasm | - | NTHI_RS09360 or NTHI_RS09285 or NTHI_RS06755 or NTHI_RS03840 or NTHI_RS05000 | -

Genes: NTHI_RS09360, NTHI_RS09285, NTHI_RS06755, NTHI_RS03840, NTHI_RS05000